Valine, leucine and isoleucine degradation in Gardnerella vaginalis JCP7275
Subsystem of 1261057.4 (emmamglass/bacterialvaginosis_interactions), a genome-scale metabolic model of Gardnerella vaginalis JCP7275. It holds 4 reactions and 3 genes.
The model file names no subsystems; reactions are grouped by the subsystem or pathway that their identifiers have in BiGG, VMH, KEGG or MetaCyc, so a group may be only a fragment of its pathway.
The model names genes by KEGG entries, such as gvh:HMPREF9231_0304. These are probably homologs, not this organism's own genes.

reaction | equation | compartment | EC | gene rule | PMID
rxn20619_c: Propionyl-Coa Carboxylase | ATP + Propionyl-CoA + H2CO3 -> D-methylmalonyl-CoA + ADP + Phosphate + H+ | cytosol | 6.4.1.3 | gvh:HMPREF9231_0304 or gvg:HMPREF0421_21230 | -
rxn38055_c: Valine Transaminase | 2-Oxoglutarate + L-Valine <-> L-Glutamate + 3-Methyl-2-oxobutanoate | cytosol | 2.6.1.42, 2.6.1.6 | gvg:HMPREF0421_20722 | -
rxn38053_c: Isoleucine Transaminase | L-Isoleucine + 2-Oxoglutarate <-> 3MOP + L-Glutamate | cytosol | 2.6.1.42 | gvg:HMPREF0421_20722 | -
rxn38054_c: BRANCHED-CHAINAMINOTRANSFERLEU-RXN | L-Leucine + 2-Oxoglutarate <-> 4MOP + L-Glutamate | cytosol | 2.6.1.42, 2.6.1.6, 2.6.1.67 | gvg:HMPREF0421_20722 | -

Genes: gvh:HMPREF9231_0304, gvg:HMPREF0421_21230, gvg:HMPREF0421_20722